AGORA2 Clostridium sp SS2 1: Histidine metabolism
Organism: Clostridium sp SS2 1
12 reactions and 12 genes.

reaction | equation | compartment | EC | gene rule | PMID
ATPPRT: ATP phosphoribosyltransferase | ATP + 5-Phospho-alpha-D-ribose 1-diphosphate -> Diphosphate + 1-(5-Phosphoribosyl)-ATP | cytosol | 2.4.2.17 | 411484.7.481_1.peg or 411484.7.482_2.peg | -
PRATPP: phosphoribosyl-ATP pyrophosphatase | H2O + 1-(5-Phosphoribosyl)-ATP -> H+ + Diphosphate + 1-(5-Phosphoribosyl)-AMP | cytosol | 3.6.1.31 | 411484.7.478_5_4.peg | -
PRAMPC: phosphoribosyl-AMP cyclohydrolase | H2O + 1-(5-Phosphoribosyl)-AMP -> 1-(5-Phosphoribosyl)-5-[(5-phosphoribosylamino)methylideneamino]imidazole-4-carboxamide | cytosol | 3.5.4.19 | 411484.7.478_5_4.peg | -
PRMICI: 1-(5-phosphoribosyl)-5-[(5-phosphoribosylamino)methylideneamino)imidazole-4-carboxamide isomerase | 1-(5-Phosphoribosyl)-5-[(5-phosphoribosylamino)methylideneamino]imidazole-4-carboxamide <-> 5-[(5-phospho-1-deoxyribulos-1-ylamino)methylideneamino]-1-(5-phosphoribosyl)imidazole-4-carboxamide | cytosol | 5.3.1.16 | 411484.7.2706_6.peg | -
IG3PS: Imidazole-glycerol-3-phosphate synthase | L-glutamine + 5-[(5-phospho-1-deoxyribulos-1-ylamino)methylideneamino]-1-(5-phosphoribosyl)imidazole-4-carboxamide -> 5-Amino-1-(5-Phospho-D-ribosyl)imidazole-4-carboxamide + D-erythro-1-(Imidazol-4-yl)glycerol 3-phosphate + L-glutamate + H+ | cytosol | 2.4.2.- | 411484.7.676_7.peg | -
IGPDH: imidazoleglycerol-phosphate dehydratase | D-erythro-1-(Imidazol-4-yl)glycerol 3-phosphate -> H2O + 3-(Imidazol-4-yl)-2-oxopropyl phosphate | cytosol | 4.2.1.19 | 411484.7.479_8.peg | -
HSTPTr: Histidinol-phosphate aminotransferase (EC 2.6.1.9) | 2-Oxoglutarate + L-Histidinol phosphate <-> L-glutamate + 3-(Imidazol-4-yl)-2-oxopropyl phosphate | cytosol | 2.6.1.9 | 411484.7.104_9.peg | -
HISTP: histidinol-phosphatase | H2O + L-Histidinol phosphate -> L-Histidinol + phosphate | cytosol | 3.1.3.15 | 411484.7.1740_11.peg or 411484.7.2192_11.peg | -
HISTD: histidinol dehydrogenase | H2O + L-Histidinol + 2 NAD+ -> 3 H+ + L-histidine + 2 NADH | cytosol | 1.1.1.23 | 411484.7.480_15.peg | -
HISTDOX: L-histidinol:NAD+ oxidoreductase | L-Histidinol + NAD+ <-> H+ + L-Histidinal + NADH | cytosol | - | 411484.7.peg.480 | -
HISTLOX: L-histidinal:NAD+ oxidoreductase | H2O + L-Histidinal + NAD+ -> 2 H+ + L-histidine + NADH | cytosol | - | 411484.7.peg.480 | -
IMACTD: Imidazole Acetaldeyde Dehydrogenase | H2O + imidazole-4-acetaldehyde + NAD+ -> 2 H+ + imidazol-4-ylacetate + NADH | cytosol | 1.2.1.3 | 411484.7.peg.342 | -